Cardiolipin Biosynthesis CL(i-12:0/18:2(9Z,11Z)/i-22:0/25:0) (SMP0702513)

Organism: Rattus norvegicus
Category: Metabolite Pathway / Metabolic
Propagated by homology from SMP0242157

Description
Cardiolipin (CL) is an important component of the inner mitochondrial membrane where it constitutes about 20% of the total lipid composition. It is essential for the optimal function of numerous enzymes that are involved in mitochondrial energy metabolism (Wikipedia). Cardiolipin biosynthesis occurs mainly in the mitochondria, but there also exists an alternative synthesis route for CDP-diacylglycerol that takes place in the endoplasmic reticulum. This second route may supplement this pathway. All membrane-localized enzymes are coloured dark green in the image. First, dihydroxyacetone phosphate (or glycerone phosphate) from glycolysis is used by the cytosolic enzyme glycerol-3-phosphate dehydrogenase [NAD(+)] to synthesize sn-glycerol 3-phosphate. Second, the mitochondrial outer membrane enzyme glycerol-3-phosphate acyltransferase esterifies an acyl-group to the sn-1 position of sn-glycerol 3-phosphate to form 1-acyl-sn-glycerol 3-phosphate (lysophosphatidic acid or LPA). Third, the enzyme 1-acyl-sn-glycerol-3-phosphate acyltransferase converts LPA into phosphatidic acid (PA or 1,2-diacyl-sn-glycerol 3-phosphate) by esterifying an acyl-group to the sn-2 position of the glycerol backbone. PA is then transferred to the inner mitochondrial membrane to continue cardiolipin synthesis. Fourth, magnesium-dependent phosphatidate cytidylyltransferase catalyzes the conversion of PA into CDP-diacylglycerol. Fifth, CDP-diacylglycerol--glycerol-3-phosphate 3-phosphatidyltransferase synthesizes phosphatidylglycerophosphate (PGP). Sixth, phosphatidylglycerophosphatase and protein-tyrosine phosphatase dephosphorylates PGP to form phosphatidylglycerol (PG). Last, cardiolipin synthase catalyzes the synthesis of cardiolipin by transferring a phosphatidyl group from a second CDP-diacylglycerol to PG. It requires a divalent metal cation cofactor.

References
PMID 15057822, PMID 22673903, PMID 15489334, PMID 15632090